reconB (resendislab/Modeling_Heterogeneity_Cancer_Metabolism_MICOM): Galactose metabolism
Organism: Homo sapiens
3 reactions and 4 genes.

- ATP(4-) + D-galactose => ADP(3-) + H+ + alpha-D-galactose 1-phosphate(2-) in the cytoplasm. galactokinase (EC 2.7.1.6), encoded by GALK1 [HGNC:4118] or GALK2 [HGNC:4119]. PMID 4371022. INVALID ECO TERM: IFH
- alpha-D-galactose 1-phosphate(2-) + UDP-D-glucose(2-) <=> UDP-D-galactose(2-) + alpha-D-glucose 1-phosphate(2-) in the cytoplasm. UDPglucose--hexose-1-phosphate uridylyltransferase (EC 2.7.7.12), encoded by GALT [HGNC:4135]. PMID 12923184.
- UDP-D-glucose(2-) <=> UDP-D-galactose(2-) in the cytoplasm. UDPglucose 4-epimerase (EC 5.1.3.2), encoded by GALE [HGNC:4116]. PMID 11117433. used yeast system to overexpress gene to determine mutant kinetic properties